AGORA2 Bacillus toyonensis BAG1O 2: Transport, extracellular (part 3 of 3)
Organism: Bacillus toyonensis BAG1O 2
186 reactions and 236 genes.

- L-isoleucine [extracellular space] + Sodium [extracellular space] => L-isoleucine [cytosol] + Sodium [cytosol]. Transport of L-Isoleucine  via Sodium Symport, encoded by 1053168.3.3529_27.peg or 1053168.3.3661_27.peg or 1053168.3.4087_27.peg or 1053168.3.4690_27.peg or 1053168.3.4796_28.peg or 1053168.3.4797_27.peg or 1053168.3.980_27.peg.
- proton + Indolepyruvate <=> Carbon dioxide + indol-3-ylacetaldehyde in the cytosol. Indole-3-pyruvate decarboxylase (EC 4.1.1.43, 4.1.1.74), encoded by Bacillus_toyonensis_BAG1O_2__.RAST.CDS.3171.
- ATP [cytosol] + Water [cytosol] + Isethionic acid [extracellular space] => ADP [cytosol] + proton [cytosol] + Isethionic acid [cytosol] + hydrogenphosphate [cytosol]. isethionate transport via ABC system, encoded by Bacillus_toyonensis_BAG1O_2__.RAST.CDS.2696 and Bacillus_toyonensis_BAG1O_2__.RAST.CDS.2697 and Bacillus_toyonensis_BAG1O_2__.RAST.CDS.2695.
- Isoniazid [extracellular space] <=> Isoniazid [cytosol]. Isoniazid permease, no gene assigned.
- L-cysteate(1-) [extracellular space] + ATP [cytosol] + Water [cytosol] => L-cysteate(1-) [cytosol] + ADP [cytosol] + proton [cytosol] + hydrogenphosphate [cytosol]. L-cysteate transport via ABC system, encoded by Bacillus_toyonensis_BAG1O_2__.RAST.CDS.2695 and Bacillus_toyonensis_BAG1O_2__.RAST.CDS.2696 and Bacillus_toyonensis_BAG1O_2__.RAST.CDS.2697.
- ATP [cytosol] + Water [cytosol] + L-leucine [extracellular space] => ADP [cytosol] + proton [cytosol] + L-leucine [cytosol] + hydrogenphosphate [cytosol]. L-leucine transport via ABC system, encoded by 1053168.3.3641_26.peg or 1053168.3.3642_23.peg or 1053168.3.3643_24.peg or 1053168.3.3644_25.peg or 1053168.3.3645_22.peg.
- proton [extracellular space] + L-leucine [extracellular space] <=> proton [cytosol] + L-leucine [cytosol]. L-leucine reversible transport via proton symport, encoded by Bacillus_toyonensis_BAG1O_2__.RAST.CDS.4733 or Bacillus_toyonensis_BAG1O_2__.RAST.CDS.4125 or Bacillus_toyonensis_BAG1O_2__.RAST.CDS.988 or Bacillus_toyonensis_BAG1O_2__.RAST.CDS.4844 or Bacillus_toyonensis_BAG1O_2__.RAST.CDS.3561 or Bacillus_toyonensis_BAG1O_2__.RAST.CDS.3694.
- L-leucine [extracellular space] + Sodium [extracellular space] => L-leucine [cytosol] + Sodium [cytosol]. Transport of L-Leucine via Sodium Symport, encoded by 1053168.3.3529_27.peg or 1053168.3.3661_27.peg or 1053168.3.4087_27.peg or 1053168.3.4690_27.peg or 1053168.3.4796_28.peg or 1053168.3.4797_27.peg or 1053168.3.980_27.peg.
- proton [extracellular space] + L-lysine [cytosol] => proton [cytosol] + L-lysine [extracellular space]. L-lysine transport out via proton antiport (cytoplasm to extracellular), encoded by Bacillus_toyonensis_BAG1O_2__.RAST.CDS.3622 or Bacillus_toyonensis_BAG1O_2__.RAST.CDS.3965 or Bacillus_toyonensis_BAG1O_2__.RAST.CDS.3207 or Bacillus_toyonensis_BAG1O_2__.RAST.CDS.5470.
- proton [extracellular space] + L-lactate [extracellular space] <=> proton [cytosol] + L-lactate [cytosol]. L-Lactate Reversible Transport via Proton Symport, encoded by Bacillus_toyonensis_BAG1O_2__.RAST.CDS.337 or Bacillus_toyonensis_BAG1O_2__.RAST.CDS.4334 or Bacillus_toyonensis_BAG1O_2__.RAST.CDS.4925.
- ATP [cytosol] + Water [cytosol] + Maltohexaose [extracellular space] => ADP [cytosol] + proton [cytosol] + Maltohexaose [cytosol] + hydrogenphosphate [cytosol]. maltohexaose transport via ABC system, encoded by Bacillus_toyonensis_BAG1O_2__.RAST.CDS.1520 or Bacillus_toyonensis_BAG1O_2__.RAST.CDS.1521 or Bacillus_toyonensis_BAG1O_2__.RAST.CDS.1516 or Bacillus_toyonensis_BAG1O_2__.RAST.CDS.1519.
- ATP [cytosol] + Water [cytosol] + maltotriose [extracellular space] => ADP [cytosol] + proton [cytosol] + maltotriose [cytosol] + hydrogenphosphate [cytosol]. Maltotriose transport via ABC system (EC 3.6.3), encoded by Bacillus_toyonensis_BAG1O_2__.RAST.CDS.1516 and Bacillus_toyonensis_BAG1O_2__.RAST.CDS.1519 and Bacillus_toyonensis_BAG1O_2__.RAST.CDS.1521 and Bacillus_toyonensis_BAG1O_2__.RAST.CDS.1520.
- ATP [cytosol] + Water [cytosol] + Maltose [extracellular space] => ADP [cytosol] + proton [cytosol] + Maltose [cytosol] + hydrogenphosphate [cytosol]. maltose transport via ABC system (EC 3.6.3.19), encoded by Bacillus_toyonensis_BAG1O_2__.RAST.CDS.1516 or (Bacillus_toyonensis_BAG1O_2__.RAST.CDS.1520 and Bacillus_toyonensis_BAG1O_2__.RAST.CDS.1521 and Bacillus_toyonensis_BAG1O_2__.RAST.CDS.1519).
- Maltose [extracellular space] + Phosphoenolpyruvate [cytosol] => Maltose 6-phosphate [cytosol] + Pyruvate [cytosol]. maltose transport via PEP:Pyr PTS, encoded by unknown gene and Bacillus_toyonensis_BAG1O_2__.RAST.CDS.5106 and Bacillus_toyonensis_BAG1O_2__.RAST.CDS.1481 and Bacillus_toyonensis_BAG1O_2__.RAST.CDS.5106.
- D-Mannose [extracellular space] + Phosphoenolpyruvate [cytosol] => D-Mannose 6-phosphate [cytosol] + Pyruvate [cytosol]. D-mannose transport via PEP:Pyr PTS, encoded by Bacillus_toyonensis_BAG1O_2__.RAST.CDS.1481 and unknown genes.
- methanol [extracellular space] <=> methanol [cytosol]. Methanol Diffusion, no gene assigned.
- ATP [cytosol] + Water [cytosol] + L-methionyl-L-alanine [extracellular space] => ADP [cytosol] + proton [cytosol] + L-methionyl-L-alanine [cytosol] + hydrogenphosphate [cytosol]. L-methionyl-L-alanine transport via ABC system, encoded by (Bacillus_toyonensis_BAG1O_2__.RAST.CDS.4645 or Bacillus_toyonensis_BAG1O_2__.RAST.CDS.4391 or Bacillus_toyonensis_BAG1O_2__.RAST.CDS.5292 or Bacillus_toyonensis_BAG1O_2__.RAST.CDS.5253) or (Bacillus_toyonensis_BAG1O_2__.RAST.CDS.4647 or Bacillus_toyonensis_BAG1O_2__.RAST.CDS.3377 or Bacillus_toyonensis_BAG1O_2__.RAST.CDS.5294 or Bacillus_toyonensis_BAG1O_2__.RAST.CDS.5255 or Bacillus_toyonensis_BAG1O_2__.RAST.CDS.3261 or Bacillus_toyonensis_BAG1O_2__.RAST.CDS.4393 or Bacillus_toyonensis_BAG1O_2__.RAST.CDS.4734) or (Bacillus_toyonensis_BAG1O_2__.RAST.CDS.4392 or Bacillus_toyonensis_BAG1O_2__.RAST.CDS.5293 or Bacillus_toyonensis_BAG1O_2__.RAST.CDS.4646 or Bacillus_toyonensis_BAG1O_2__.RAST.CDS.5254) or (Bacillus_toyonensis_BAG1O_2__.RAST.CDS.5286 or Bacillus_toyonensis_BAG1O_2__.RAST.CDS.1905 or Bacillus_toyonensis_BAG1O_2__.RAST.CDS.2054 or Bacillus_toyonensis_BAG1O_2__.RAST.CDS.5257 or Bacillus_toyonensis_BAG1O_2__.RAST.CDS.3582 or Bacillus_toyonensis_BAG1O_2__.RAST.CDS.2053 or Bacillus_toyonensis_BAG1O_2__.RAST.CDS.2734 or Bacillus_toyonensis_BAG1O_2__.RAST.CDS.4395 or Bacillus_toyonensis_BAG1O_2__.RAST.CDS.3768 or Bacillus_toyonensis_BAG1O_2__.RAST.CDS.5287 or Bacillus_toyonensis_BAG1O_2__.RAST.CDS.5291 or Bacillus_toyonensis_BAG1O_2__.RAST.CDS.2052 or Bacillus_toyonensis_BAG1O_2__.RAST.CDS.4389 or Bacillus_toyonensis_BAG1O_2__.RAST.CDS.4649 or Bacillus_toyonensis_BAG1O_2__.RAST.CDS.2771 or Bacillus_toyonensis_BAG1O_2__.RAST.CDS.4692).
- ATP [cytosol] + Water [cytosol] + D-Methionine [extracellular space] => ADP [cytosol] + proton [cytosol] + D-Methionine [cytosol] + hydrogenphosphate [cytosol]. D-methionine transport via ABC system, encoded by (Bacillus_toyonensis_BAG1O_2__.RAST.CDS.5306 or Bacillus_toyonensis_BAG1O_2__.RAST.CDS.5176 or Bacillus_toyonensis_BAG1O_2__.RAST.CDS.555) and unknown gene and (Bacillus_toyonensis_BAG1O_2__.RAST.CDS.5175 or Bacillus_toyonensis_BAG1O_2__.RAST.CDS.557 or Bacillus_toyonensis_BAG1O_2__.RAST.CDS.556 or Bacillus_toyonensis_BAG1O_2__.RAST.CDS.5304).
- ATP [cytosol] + Water [cytosol] + L-Methionine Sulfoxide [extracellular space] => ADP [cytosol] + proton [cytosol] + L-Methionine Sulfoxide [cytosol] + hydrogenphosphate [cytosol]. L-methionine S-oxide transport via ABC system, encoded by (Bacillus_toyonensis_BAG1O_2__.RAST.CDS.5306 or Bacillus_toyonensis_BAG1O_2__.RAST.CDS.5176 or Bacillus_toyonensis_BAG1O_2__.RAST.CDS.555) and (Bacillus_toyonensis_BAG1O_2__.RAST.CDS.5304 or Bacillus_toyonensis_BAG1O_2__.RAST.CDS.556 or Bacillus_toyonensis_BAG1O_2__.RAST.CDS.557 or Bacillus_toyonensis_BAG1O_2__.RAST.CDS.5175) and unknown gene.
- ATP [cytosol] + Water [cytosol] + L-methionine-R-sulfoxide [extracellular space] => ADP [cytosol] + proton [cytosol] + L-methionine-R-sulfoxide [cytosol] + hydrogenphosphate [cytosol]. L-methionine R-oxide transport via ABC system, encoded by (Bacillus_toyonensis_BAG1O_2__.RAST.CDS.5306 or Bacillus_toyonensis_BAG1O_2__.RAST.CDS.5176 or Bacillus_toyonensis_BAG1O_2__.RAST.CDS.555) and unknown gene and (Bacillus_toyonensis_BAG1O_2__.RAST.CDS.557 or Bacillus_toyonensis_BAG1O_2__.RAST.CDS.556 or Bacillus_toyonensis_BAG1O_2__.RAST.CDS.5304 or Bacillus_toyonensis_BAG1O_2__.RAST.CDS.5175).
- ATP [cytosol] + Water [cytosol] + L-methionine [extracellular space] => ADP [cytosol] + proton [cytosol] + L-methionine [cytosol] + hydrogenphosphate [cytosol]. L-methionine transport via ABC system, encoded by 1053168.3.2953_28.peg or 1053168.3.2954_27.peg or 1053168.3.2955_26.peg or 1053168.3.5126_25.peg or 1053168.3.5127_24.peg or 1053168.3.5128_23.peg or 1053168.3.5249_25.peg or 1053168.3.5250_23.peg or 1053168.3.5251_24.peg or 1053168.3.553_23.peg or 1053168.3.554_24.peg or 1053168.3.555_25.peg or 1053168.3.556_25.peg.
- proton [extracellular space] + L-methionine [extracellular space] <=> proton [cytosol] + L-methionine [cytosol]. L-methionine reversible transport via proton symport, encoded by 1053168.3.4094.peg.
- Menaquinone 8 [cytosol] <=> Menaquinone 8 [extracellular space]. Menaquinone Secretion/ Uptake (Menaquinone 8), no gene assigned.
- D-Mannitol [extracellular space] + Phosphoenolpyruvate [cytosol] => D-Mannitol 1-phosphate [cytosol] + Pyruvate [cytosol]. mannitol transport via PEP:Pyr PTS, encoded by unknown genes and Bacillus_toyonensis_BAG1O_2__.RAST.CDS.1481 and unknown gene.
- ATP [cytosol] + Water [cytosol] + Mn2+ [extracellular space] => ADP [cytosol] + proton [cytosol] + Mn2+ [cytosol] + hydrogenphosphate [cytosol]. manganese transport via ABC system (EC 3.6.3.35), encoded by Bacillus_toyonensis_BAG1O_2__.RAST.CDS.2461 and Bacillus_toyonensis_BAG1O_2__.RAST.CDS.2460 and unknown gene and Bacillus_toyonensis_BAG1O_2__.RAST.CDS.2462.
- proton [extracellular space] + Mn2+ [extracellular space] => proton [cytosol] + Mn2+ [cytosol]. manganese transport in via proton symport, encoded by Bacillus_toyonensis_BAG1O_2__.RAST.CDS.3761.
- ATP [cytosol] + Water [cytosol] + Molybdate [extracellular space] => ADP [cytosol] + proton [cytosol] + Molybdate [cytosol] + hydrogenphosphate [cytosol]. molybdate transport via ABC system (EC 3.6.3.29), encoded by Bacillus_toyonensis_BAG1O_2__.RAST.CDS.5474 or Bacillus_toyonensis_BAG1O_2__.RAST.CDS.5278.
- ATP [cytosol] + Water [cytosol] + 3-(n-Morpholino)Propanesulfonic Acid [extracellular space] => ADP [cytosol] + proton [cytosol] + 3-(n-Morpholino)Propanesulfonic Acid [cytosol] + hydrogenphosphate [cytosol]. MOPS transport via ABC system, encoded by Bacillus_toyonensis_BAG1O_2__.RAST.CDS.2697 and Bacillus_toyonensis_BAG1O_2__.RAST.CDS.2696 and Bacillus_toyonensis_BAG1O_2__.RAST.CDS.2695.
- Menaquinone 7 [cytosol] => Menaquinone 7 [extracellular space]. Menaquinone 7 secretion, no gene assigned.
- ATP [cytosol] + Water [cytosol] + methanesulfonate [extracellular space] => ADP [cytosol] + proton [cytosol] + methanesulfonate [cytosol] + hydrogenphosphate [cytosol]. methanesulfonate transport via ABC system (periplasm), encoded by Bacillus_toyonensis_BAG1O_2__.RAST.CDS.2696 and Bacillus_toyonensis_BAG1O_2__.RAST.CDS.2697 and Bacillus_toyonensis_BAG1O_2__.RAST.CDS.2695.
- Nicotinate [extracellular space] => Nicotinate [cytosol]. Uptake of Nicotinic Acid, encoded by 1053168.3.144.peg.
- proton [extracellular space] + Sodium [cytosol] <=> proton [cytosol] + Sodium [extracellular space]. Sodium Proton Antiporter (H:Na Is 1:1), encoded by (Bacillus_toyonensis_BAG1O_2__.RAST.CDS.4717 or Bacillus_toyonensis_BAG1O_2__.RAST.CDS.495 or Bacillus_toyonensis_BAG1O_2__.RAST.CDS.785) or Bacillus_toyonensis_BAG1O_2__.RAST.CDS.4836 or (Bacillus_toyonensis_BAG1O_2__.RAST.CDS.4836 and Bacillus_toyonensis_BAG1O_2__.RAST.CDS.5146).
- Ammonium [extracellular space] <=> Ammonium [cytosol]. Transport of Ammonium ion (EC 3.2.1.18), no gene assigned.
- NMN [extracellular space] => NMN [cytosol]. NMN permease, encoded by 1053168.3.5228_8.peg.
- proton [extracellular space] + Nitrate [extracellular space] => proton [cytosol] + Nitrate [cytosol]. nitrate transport in via proton symport, encoded by Bacillus_toyonensis_BAG1O_2__.RAST.CDS.3465.
- Nitrite [cytosol] + Nitrate [extracellular space] => Nitrite [extracellular space] + Nitrate [cytosol]. nitrate transport in via nitrite antiport, encoded by 1053168.3.3439_9.peg.
- O2 [extracellular space] => O2 [cytosol]. O2 transport in via diffusion, no gene assigned.
- proton [extracellular space] + octadecanoate (n-C18:0) [extracellular space] => proton [cytosol] + octadecanoate (n-C18:0) [cytosol]. Octadecanoate transport via proton symport, no gene assigned.
- oxalate(2-) [cytosol] => oxalate(2-) [extracellular space]. Oxalate secretion by diffusion, no gene assigned.
- ATP [cytosol] + Water [cytosol] + Lead [cytosol] => ADP [cytosol] + proton [cytosol] + Lead [extracellular space] + hydrogenphosphate [cytosol]. Lead (Pb+2) ABC transporter, encoded by Bacillus_toyonensis_BAG1O_2__.RAST.CDS.5064 or Bacillus_toyonensis_BAG1O_2__.RAST.CDS.2457 or Bacillus_toyonensis_BAG1O_2__.RAST.CDS.1882.
- Pimelate [extracellular space] <=> Pimelate [cytosol]. pimelate transport via diffusion, reversible, no gene assigned.
- ATP [cytosol] + Water [cytosol] + hydrogenphosphate [extracellular space] => ADP [cytosol] + proton [cytosol] + 2 hydrogenphosphate [cytosol]. phosphate transport via ABC system (EC 3.6.3.27), encoded by (Bacillus_toyonensis_BAG1O_2__.RAST.CDS.4816 or Bacillus_toyonensis_BAG1O_2__.RAST.CDS.1253) and (Bacillus_toyonensis_BAG1O_2__.RAST.CDS.4817 or Bacillus_toyonensis_BAG1O_2__.RAST.CDS.1252) and (Bacillus_toyonensis_BAG1O_2__.RAST.CDS.1251 or Bacillus_toyonensis_BAG1O_2__.RAST.CDS.4818) and Bacillus_toyonensis_BAG1O_2__.RAST.CDS.1254.
- proton [extracellular space] + hydrogenphosphate [extracellular space] => proton [cytosol] + hydrogenphosphate [cytosol]. PIt6b irreversible, encoded by Bacillus_toyonensis_BAG1O_2__.RAST.CDS.4113.
- 3 Sodium [extracellular space] + hydrogenphosphate [extracellular space] => 3 Sodium [cytosol] + hydrogenphosphate [cytosol]. PIt7ir, encoded by Bacillus_toyonensis_BAG1O_2__.RAST.CDS.4750.
- Sodium [extracellular space] + (R)-Pantothenate [extracellular space] => Sodium [cytosol] + (R)-Pantothenate [cytosol]. Pantothenate sodium symporter, encoded by 1053168.3.2069_1.peg.
- proton [cytosol] + Diphosphate [cytosol] => proton [extracellular space] + Diphosphate [extracellular space]. Diphosphate export via proton symport, encoded by Bacillus_toyonensis_BAG1O_2__.RAST.CDS.4113.
- L-proline [extracellular space] <=> L-proline [cytosol]. Transport of Proline via Pat4, encoded by Bacillus_toyonensis_BAG1O_2__.RAST.CDS.2589.
- ATP [cytosol] + Water [cytosol] + L-proline [extracellular space] => ADP [cytosol] + proton [cytosol] + hydrogenphosphate [cytosol] + L-proline [cytosol]. L-proline transport via ABC system, encoded by Bacillus_toyonensis_BAG1O_2__.RAST.CDS.3529.
- proton [extracellular space] + L-proline [extracellular space] => proton [cytosol] + L-proline [cytosol]. L proline transport in via proton symport, encoded by Bacillus_toyonensis_BAG1O_2__.RAST.CDS.2589.
- Sodium [extracellular space] + L-proline [extracellular space] => Sodium [cytosol] + L-proline [cytosol]. Na+/Proline-L Symporter, encoded by Bacillus_toyonensis_BAG1O_2__.RAST.CDS.4344.
- ATP [cytosol] + Water [cytosol] + Putrescine [extracellular space] => ADP [cytosol] + proton [cytosol] + hydrogenphosphate [cytosol] + Putrescine [cytosol]. Putrescine-ABC transport (EC 3.6.3.31), encoded by unknown genes and Bacillus_toyonensis_BAG1O_2__.RAST.CDS.4285 and Bacillus_toyonensis_BAG1O_2__.RAST.CDS.4287 and unknown gene and Bacillus_toyonensis_BAG1O_2__.RAST.CDS.4286 and Bacillus_toyonensis_BAG1O_2__.RAST.CDS.4288.
- proton [extracellular space] + Riboflavin [extracellular space] <=> proton [cytosol] + Riboflavin [cytosol]. riboflavin transport in via proton symport reversible, encoded by Bacillus_toyonensis_BAG1O_2__.RAST.CDS.4083.
- ATP [cytosol] + Water [cytosol] + Riboflavin [extracellular space] => ADP [cytosol] + proton [cytosol] + hydrogenphosphate [cytosol] + Riboflavin [cytosol]. Riboflavin Transport (ATP Dependent), encoded by 1053168.3.4045.peg.
- Phosphoenolpyruvate [cytosol] + Salicin [extracellular space] => Pyruvate [cytosol] + Salicin 6-phosphate [cytosol]. salicin transport via PEP:Pyr PTS, encoded by unknown gene and Bacillus_toyonensis_BAG1O_2__.RAST.CDS.4594 and Bacillus_toyonensis_BAG1O_2__.RAST.CDS.1481 and Bacillus_toyonensis_BAG1O_2__.RAST.CDS.4594 and Bacillus_toyonensis_BAG1O_2__.RAST.CDS.4594.
- Phosphoenolpyruvate [cytosol] + D-glucitol [extracellular space] => Pyruvate [cytosol] + D-Sorbitol 6-phosphate [cytosol]. D sorbitol transport via PEPPyr PTS, encoded by unknown genes and Bacillus_toyonensis_BAG1O_2__.RAST.CDS.1481 and unknown gene.
- proton [extracellular space] + sulfate [extracellular space] <=> proton [cytosol] + sulfate [cytosol]. sulfate transport in via proton symport, encoded by Bacillus_toyonensis_BAG1O_2__.RAST.CDS.4879 or Bacillus_toyonensis_BAG1O_2__.RAST.CDS.4665.
- ATP [cytosol] + Water [cytosol] + Spermidine [extracellular space] => ADP [cytosol] + proton [cytosol] + hydrogenphosphate [cytosol] + Spermidine [cytosol]. spermidine transport via ABC system (EC 3.6.3.31), encoded by Bacillus_toyonensis_BAG1O_2__.RAST.CDS.4286 and Bacillus_toyonensis_BAG1O_2__.RAST.CDS.4288 and Bacillus_toyonensis_BAG1O_2__.RAST.CDS.4287 and unknown gene and Bacillus_toyonensis_BAG1O_2__.RAST.CDS.4285 and unknown genes.
- proton [extracellular space] + Succinate [extracellular space] <=> proton [cytosol] + Succinate [cytosol]. succinate transport via proton symport, no gene assigned.
- Phosphoenolpyruvate [cytosol] + Sucrose [extracellular space] => Pyruvate [cytosol] + Sucrose 6-phosphate [cytosol]. sucrose transport via PEP:Pyr PTS (EC 2.7.1.69), encoded by Bacillus_toyonensis_BAG1O_2__.RAST.CDS.1481 and unknown genes.
- ATP [cytosol] + Water [cytosol] + sulfoacetate [extracellular space] => ADP [cytosol] + proton [cytosol] + hydrogenphosphate [cytosol] + sulfoacetate [cytosol]. sulfoacetate transport via ABC system, encoded by Bacillus_toyonensis_BAG1O_2__.RAST.CDS.2696 and Bacillus_toyonensis_BAG1O_2__.RAST.CDS.2697 and Bacillus_toyonensis_BAG1O_2__.RAST.CDS.2695.
- ATP [cytosol] + Water [cytosol] + Taurine [extracellular space] => ADP [cytosol] + proton [cytosol] + hydrogenphosphate [cytosol] + Taurine [cytosol]. taurine transport via ABC system (EC 3.6.3.36), encoded by Bacillus_toyonensis_BAG1O_2__.RAST.CDS.2697 and Bacillus_toyonensis_BAG1O_2__.RAST.CDS.2696 and Bacillus_toyonensis_BAG1O_2__.RAST.CDS.2695.
- ATP [cytosol] + Water [cytosol] + Thiamin [extracellular space] => ADP [cytosol] + proton [cytosol] + hydrogenphosphate [cytosol] + Thiamin [cytosol]. thiamine transport via ABC system, encoded by 1053168.3.4759_23.peg or 1053168.3.4760_24.peg or 1053168.3.4761_25.peg or 1053168.3.5044_25.peg or 1053168.3.5045_23.peg or 1053168.3.5046_24.peg or 1053168.3.744_25.peg.
- Phosphoenolpyruvate [cytosol] + Trehalose [extracellular space] => Pyruvate [cytosol] + alpha,alpha-Trehalose 6-phosphate [cytosol]. trehalose transport via PEP:Pyr PTS (EC 2.7.1.69), encoded by Bacillus_toyonensis_BAG1O_2__.RAST.CDS.4905 and Bacillus_toyonensis_BAG1O_2__.RAST.CDS.4905 and unknown gene and Bacillus_toyonensis_BAG1O_2__.RAST.CDS.1481.
- proton [extracellular space] + L-tyrosine [extracellular space] <=> proton [cytosol] + L-tyrosine [cytosol]. L-tyrosine reversible transport via proton symport, no gene assigned.
- proton [extracellular space] + uracil [extracellular space] => proton [cytosol] + uracil [cytosol]. uracil transport in via proton symport, encoded by Bacillus_toyonensis_BAG1O_2__.RAST.CDS.1648.
- ATP [cytosol] + Water [cytosol] + L-valine [extracellular space] => ADP [cytosol] + proton [cytosol] + hydrogenphosphate [cytosol] + L-valine [cytosol]. L-valine transport via ABC system, encoded by 1053168.3.3641_26.peg or 1053168.3.3642_23.peg or 1053168.3.3643_24.peg or 1053168.3.3644_25.peg or 1053168.3.3645_22.peg.
- proton [extracellular space] + L-valine [extracellular space] <=> proton [cytosol] + L-valine [cytosol]. L-valine reversible transport via proton symport, encoded by Bacillus_toyonensis_BAG1O_2__.RAST.CDS.4733 or Bacillus_toyonensis_BAG1O_2__.RAST.CDS.3561 or Bacillus_toyonensis_BAG1O_2__.RAST.CDS.3694 or Bacillus_toyonensis_BAG1O_2__.RAST.CDS.4125 or Bacillus_toyonensis_BAG1O_2__.RAST.CDS.4844 or Bacillus_toyonensis_BAG1O_2__.RAST.CDS.988.
- Sodium [extracellular space] + L-valine [extracellular space] => Sodium [cytosol] + L-valine [cytosol]. L-Valine Transport in via Sodium Symport, encoded by 1053168.3.3529_27.peg or 1053168.3.3661_27.peg or 1053168.3.4087_27.peg or 1053168.3.4690_27.peg or 1053168.3.4796_28.peg or 1053168.3.4797_27.peg or 1053168.3.980_27.peg.
- proton [extracellular space] + Xanthine [extracellular space] => proton [cytosol] + Xanthine [cytosol]. xanthine transport in via proton symport, encoded by 1053168.3.169.peg or 1053168.3.3959.peg or 1053168.3.448.peg.
- L-glutamate [extracellular space] + Sodium [extracellular space] => L-glutamate [cytosol] + Sodium [cytosol]. Major Facilitator (Mfs) Tcdb:2.A.18.6.3, encoded by Bacillus_toyonensis_BAG1O_2__.RAST.CDS.4178 or Bacillus_toyonensis_BAG1O_2__.RAST.CDS.349.
- Chloride [extracellular space] <=> Chloride [cytosol]. Major Facilitator(MFS) TCDB:2.A.1.14.6, encoded by Bacillus_toyonensis_BAG1O_2__.RAST.CDS.156.
- proton [extracellular space] + L-serine [extracellular space] => proton [cytosol] + L-serine [cytosol]. Major Facilitator (Mfs) Tcdb:2.A.18.8.1, encoded by Bacillus_toyonensis_BAG1O_2__.RAST.CDS.3723 or Bacillus_toyonensis_BAG1O_2__.RAST.CDS.2241.
- L-serine [extracellular space] <=> L-serine [cytosol]. Major Facilitator (Mfs) Tcdb:2.A.1.44.1, encoded by 1053168.3.2221_11.peg or 1053168.3.3690_11.peg.
- 7-Aminoclonazepam [extracellular space] <=> 7-Aminoclonazepam [cytosol]. 7-Aminoclonazepam transport, reversible, hypothetical reaction, no gene assigned.
- 7-Amino Nitrozepam [extracellular space] <=> 7-Amino Nitrozepam [cytosol]. 7-Amino Nitrozepam transport, reversible, hypothetical reaction, no gene assigned.
- Chloramphenicol [extracellular space] <=> Chloramphenicol [cytosol]. Chloramphenicol transport, reversible, hypothetical reaction, no gene assigned.
- Clonazepam [extracellular space] <=> Clonazepam [cytosol]. Clonazepam transport, reversible, hypothetical reaction, no gene assigned.
- Nitrosochloramphenicol [extracellular space] <=> Nitrosochloramphenicol [cytosol]. Nitrosochloramphenicol transport, reversible, hypothetical reaction, no gene assigned.
- Nitrazepam, Benzalin, Neozepam [extracellular space] <=> Nitrazepam, Benzalin, Neozepam [cytosol]. Nitrazepam transport, reversible, hypothetical reaction, no gene assigned.
- ATP [cytosol] + Cu2+ [extracellular space] + Water [cytosol] => ADP [cytosol] + Cu2+ [cytosol] + proton [cytosol] + hydrogenphosphate [cytosol]. Copper transport via ABC system (EC 3.6.3.4), encoded by Bacillus_toyonensis_BAG1O_2__.RAST.CDS.5064 or Bacillus_toyonensis_BAG1O_2__.RAST.CDS.2457 or Bacillus_toyonensis_BAG1O_2__.RAST.CDS.1882.
- ATP [cytosol] + Cu2+ [cytosol] + Water [cytosol] => ADP [cytosol] + Cu2+ [extracellular space] + proton [cytosol] + hydrogenphosphate [cytosol]. Copper export via ATPase (EC 3.6.3, 3.6.3.4), encoded by Bacillus_toyonensis_BAG1O_2__.RAST.CDS.5064 or Bacillus_toyonensis_BAG1O_2__.RAST.CDS.2457 or Bacillus_toyonensis_BAG1O_2__.RAST.CDS.1882.
- ATP [cytosol] + Folate [cytosol] + Water [cytosol] => ADP [cytosol] + Folate [extracellular space] + proton [cytosol] + hydrogenphosphate [cytosol]. Folate Transport by ABCa11, encoded by 1053168.3.5273_26.peg or 1053168.3.5274_27.peg or 1053168.3.5275_27.peg.
- Folate [extracellular space] + proton [extracellular space] <=> Folate [cytosol] + proton [cytosol]. Folate Transport via Proton Symport, no gene assigned.
- ATP [cytosol] + Water [cytosol] + magnesium [extracellular space] => ADP [cytosol] + proton [cytosol] + magnesium [cytosol] + hydrogenphosphate [cytosol]. magnesium transport via ABC system (EC 3.6.3.2), no gene assigned.
- magnesium [cytosol] <=> magnesium [extracellular space]. magnesium transport in/out via permease (no H+), encoded by Bacillus_toyonensis_BAG1O_2__.RAST.CDS.3573 or Bacillus_toyonensis_BAG1O_2__.RAST.CDS.2488 or Bacillus_toyonensis_BAG1O_2__.RAST.CDS.1443.
- ATP [cytosol] + Water [cytosol] + D-ribose [cytosol] => ADP [cytosol] + proton [cytosol] + hydrogenphosphate [cytosol] + D-ribose [extracellular space]. D-ribose transport out via ABC system, encoded by Bacillus_toyonensis_BAG1O_2__.RAST.CDS.4868 and (Bacillus_toyonensis_BAG1O_2__.RAST.CDS.4870 or Bacillus_toyonensis_BAG1O_2__.RAST.CDS.4784) and (Bacillus_toyonensis_BAG1O_2__.RAST.CDS.4785 or Bacillus_toyonensis_BAG1O_2__.RAST.CDS.4869) and Bacillus_toyonensis_BAG1O_2__.RAST.CDS.4871.
- ATP [cytosol] + Water [cytosol] + D-ribose [extracellular space] => ADP [cytosol] + proton [cytosol] + hydrogenphosphate [cytosol] + D-ribose [cytosol]. D-ribose transport via ABC system (EC 3.6.3.17), encoded by Bacillus_toyonensis_BAG1O_2__.RAST.CDS.4868 and (Bacillus_toyonensis_BAG1O_2__.RAST.CDS.4869 or Bacillus_toyonensis_BAG1O_2__.RAST.CDS.4785) and (Bacillus_toyonensis_BAG1O_2__.RAST.CDS.4870 or Bacillus_toyonensis_BAG1O_2__.RAST.CDS.4784) and Bacillus_toyonensis_BAG1O_2__.RAST.CDS.4871.